One subsystem of SRR9222180.asm1 (Gibbons-Lab/2021_microbiome_course_data), a genome-scale metabolic model of an organism or community that the file does not name: 6 reactions and 4 genes.
The model file names no subsystems; reactions are grouped by the subsystem or pathway that their identifiers have in BiGG, VMH, KEGG or MetaCyc, so a group may be only a fragment of its pathway.

1. MECDPDH4E
   2-C-methyl-D-erythritol 2,4-cyclodiphosphate + Reduced ferredoxin + H+ ⇌ Oxidized ferredoxin + 1-hydroxy-2-methyl-2-(E)-butenyl 4-diphosphate + H2O  (cytosol)
   Genes: k141_251_14

2. 1-hydroxy-2-methyl-2-(E)-butenyl 4-diphosphate reductase (dmpp), EC 1.17.1.2
   1-hydroxy-2-methyl-2-(E)-butenyl 4-diphosphate + H+ + NADPH → Dimethylallyl diphosphate + H2O + NADP+  (cytosol)
   Genes: k141_872_7

3. 1-hydroxy-2-methyl-2-(E)-butenyl 4-diphosphate reductase (ipdp), EC 1.17.1.2
   1-hydroxy-2-methyl-2-(E)-butenyl 4-diphosphate + H+ + NADPH → H2O + Isopentenyl diphosphate + NADP+  (cytosol)
   Genes: k141_872_7

4. Geranylgeranyltranstransferase, EC 2.5.1.81
   Geranylgeranyl diphosphate + Isopentenyl diphosphate → All trans Pentaprenyl diphosphate + Diphosphate  (cytosol)
   Genes: k141_27_3 or k141_556_21

5. Trans pentaprenyltranstransferase, EC 2.5.1.-
   Isopentenyl diphosphate + All trans Pentaprenyl diphosphate → All trans Hexaprenyl diphosphate + Diphosphate  (cytosol)
   Genes: k141_556_21

6. 2C-methyl-D-erythritol 2,4 cyclodiphosphate dehydratase
   2-C-methyl-D-erythritol 2,4-cyclodiphosphate + NADPH → 1-hydroxy-2-methyl-2-(E)-butenyl 4-diphosphate + H2O + NADP+  (cytosol)
   Genes: k141_251_14

Genes: k141_872_7, k141_27_3, k141_556_21, k141_251_14

Subsystem: Terpenoid backbone biosynthesis